1311573.5 (emmamglass/PATHGENN): Transport
Organism: Helicobacter pylori UM032
46 reactions.
The model file names no subsystems; reactions are grouped by the subsystem or pathway that their identifiers have in BiGG, VMH, KEGG or MetaCyc, so a group may be only a fragment of its pathway.

1. Cotransport of L-phenylalanine and H+
   2 L-Phenylalanine [extracellular] + 2 H+ [extracellular] <=> 2 L-Phenylalanine [cytosol] + 2 H+ [cytosol]

2. Riboflavin permease
   Riboflavin [extracellular] <=> Riboflavin [cytosol]

3. Thiamine transport via diffusion (extracellular to periplasm)
   Thiamin [extracellular] <=> Thiamin [cytosol]

4. Biotin ABC transporter
   BIOT [extracellular] + H2O [extracellular] + ATP [cytosol] => ADP [cytosol] + Phosphate [cytosol] + H+ [cytosol] + BIOT [cytosol]

5. Chloride/Proton Antiport
   2 Cl- [extracellular] + H+ [extracellular] <=> 2 Cl- [cytosol] + H+ [cytosol]

6. Cotransport of L-leucine and H+
   2 L-Leucine [extracellular] + 2 H+ [extracellular] <=> 2 H+ [cytosol] + 2 L-Leucine [cytosol]

7. Rxnbwi-115367.Ce
   Co2+ [extracellular] + H2O [extracellular] + ATP [cytosol] <=> ADP [cytosol] + Phosphate [cytosol] + H+ [cytosol] + Co2+ [cytosol]

8. Dicarboxylate/tricarboxylate carrier (akg:cit)
   2-Oxoglutarate [extracellular] + Citrate [extracellular] <=> 2-Oxoglutarate [cytosol] + Citrate [cytosol]

9. JM_Cre_733
   Oxaloacetate [extracellular] + H+ [extracellular] + Citrate [extracellular] <=> Oxaloacetate [cytosol] + H+ [cytosol] + Citrate [cytosol]

10. TRANS-RXN-227.cm
   Citrulline [extracellular] <=> Citrulline [cytosol]

11. L-threonine transport via diffusion (extracellular to periplasm)
   L-Threonine [extracellular] <=> L-Threonine [cytosol]

12. Cotransport of L-cysteine and H+
   2 L-Cysteine [extracellular] + 2 H+ [extracellular] <=> 2 H+ [cytosol] + 2 L-Cysteine [cytosol]

13. Folate Transport (Plasma Membrane)
   Folate [extracellular] <=> Folate [cytosol]

14. Cotransport of L-alanine and H+
   2 L-Alanine [extracellular] + 2 H+ [extracellular] <=> 2 L-Alanine [cytosol] + 2 H+ [cytosol]

15. Tetrathionate Reductase
   methymenaquinol 7 [extracellular] + Tetrathionate [extracellular] <=> methylmenaquinone 7 [cytosol] + 2 H2S2O3 [cytosol]

16. Nitrite Reductase, EC 1.7.2.2
   H+ [extracellular] + Nitrite [extracellular] + 3 methymenaquinol 7 [extracellular] <=> 2 H2O [cytosol] + NH3 [cytosol] + 3 methylmenaquinone 7 [cytosol]

17. Oxalate transport via proton symport
   Oxalate [extracellular] + 2 H+ [extracellular] <=> Oxalate [cytosol] + 2 H+ [cytosol]

18. deoxycytidine transport via diffusion (extracellular to periplasm)
   Deoxycytidine [extracellular] <=> Deoxycytidine [cytosol]

19. Mg2+-Importing Atpase, EC 3.6.3.2, 7.2.2.m
   Mg [extracellular] + H2O [extracellular] + ATP [cytosol] => ADP [cytosol] + Phosphate [cytosol] + H+ [cytosol] + Mg [cytosol]

20. ATP phosphohydrolase (polar-amino-acid-importing), EC 3.6.3.21
   L-Tyrosine [extracellular] + H2O [extracellular] + ATP [cytosol] => ADP [cytosol] + Phosphate [cytosol] + H+ [cytosol] + L-Tyrosine [cytosol]

21. Na+/Proline-L Symporter
   L-Proline [extracellular] + Na+ [extracellular] <=> L-Proline [cytosol] + Na+ [cytosol]

22. Oxaloacetate Decarboxylase (na pump)
   Oxaloacetate [extracellular] + H+ [extracellular] + 2 Na+ [extracellular] <=> CO2 [cytosol] + Pyruvate [cytosol] + 2 Na+ [cytosol]

23. Cotransport of L-histidine and H+
   2 L-Histidine [extracellular] + 2 H+ [extracellular] <=> 2 H+ [cytosol] + 2 L-Histidine [cytosol]

24. adenosine transport via diffusion (extracellular to periplasm)
   Adenosine [extracellular] <=> Adenosine [cytosol]

25. Fructose transport via PEP:Pyr PTS (f6p generating) (periplasm)
   D-Fructose [extracellular] + Phosphoenolpyruvate [cytosol] => Pyruvate [cytosol] + D-fructose-6-phosphate [cytosol]

26. Light_rxn_1
   2 NADPH [cytosol] + O2 [cytosol] + 14 H+ [cytosol] => 2 H2O [extracellular] + 2 NADP [cytosol] + 12 H+ [extracellular]

27. Cotransport of L-methionine and H+
   2 L-Methionine [extracellular] + 2 H+ [extracellular] <=> 2 L-Methionine [cytosol] + 2 H+ [cytosol]

28. guanosine transport via diffusion (extracellular to periplasm)
   Guanosine [extracellular] <=> Guanosine [cytosol]

29. Vitamin B6 Transport (Plasma Membrane)
   Pyridoxol [extracellular] <=> Pyridoxol [cytosol]

30. Nicotinamide Transport
   Nicotinamide [extracellular] <=> Nicotinamide [cytosol]

31. Nitrogen exchange, diffusion
   N2 [extracellular] <=> N2 [cytosol]

32. Abc-Type Manganese Permease Complex, EC 3.6.3.35, 3.A.1.15.-, 7.2.2.c
   Mn2+ [extracellular] + H2O [extracellular] + ATP [cytosol] <=> Mn2+ [cytosol] + ADP [cytosol] + Phosphate [cytosol] + H+ [cytosol]

33. calcium (Ca+2) transport via diffusion (extracellular to periplasm)
   Ca2+ [extracellular] <=> Ca2+ [cytosol]

34. Pantothenate sodium symporter (periplasm)
   PAN [extracellular] + Na+ [extracellular] <=> PAN [cytosol] + Na+ [cytosol]

35. Nonpolar-Amino-Acid-Transporting Atpase, EC 3.6.3.22
   L-Proline [extracellular] + H2O [extracellular] + ATP [cytosol] => ADP [cytosol] + Phosphate [cytosol] + H+ [cytosol] + L-Proline [cytosol]

36. Nonpolar-Amino-Acid-Transporting Atpase, EC 3.6.3.22
   H2O [extracellular] + ATP [cytosol] + L-Tryptophan [extracellular] => ADP [cytosol] + Phosphate [cytosol] + L-Tryptophan [cytosol] + H+ [cytosol]

37. Light_rxn_2
   3 ADP [cytosol] + 3 Phosphate [extracellular] + 14 H+ [extracellular] <=> 3 H2O [cytosol] + 3 ATP [cytosol] + 11 H+ [cytosol]

38. Asparagine/Na+ symporter
   L-Asparagine [extracellular] + Na+ [extracellular] <=> L-Asparagine [cytosol] + Na+ [cytosol]

39. L-Valine Transport In Via Sodium Symport
   L-Valine [extracellular] + Na+ [extracellular] <=> L-Valine [cytosol] + Na+ [cytosol]

40. D-Glucose Transport Via Pep:Pyr Pts
   D-Glucose [extracellular] + Phosphoenolpyruvate [cytosol] => Pyruvate [cytosol] + D-glucose-6-phosphate [cytosol]

41. sodium independent glutamine/arginine exchange
   L-Arginine [extracellular] + L-Glutamine [extracellular] <=> L-Arginine [cytosol] + L-Glutamine [cytosol]

42. Cotransport of L-glycine and H+
   2 Glycine [extracellular] + 2 H+ [extracellular] <=> 2 Glycine [cytosol] + 2 H+ [cytosol]

43. L-Lysine Transport Out Via Proton Antiport Reversible
   L-Lysine [extracellular] + H+ [extracellular] <=> L-Lysine [cytosol] + H+ [cytosol]

44. Cotransport of L-serine and H+
   2 L-Serine [extracellular] + 2 H+ [extracellular] <=> 2 L-Serine [cytosol] + 2 H+ [cytosol]

45. aspartate-glutamate peroxisomal shuttle
   L-Glutamate [extracellular] + L-Aspartate [extracellular] <=> L-Glutamate [cytosol] + L-Aspartate [cytosol]

46. L-Isoleucine Transport In Via Sodium Symport
   L-Isoleucine [extracellular] + Na+ [extracellular] <=> L-Isoleucine [cytosol] + Na+ [cytosol]